Reactions with no subsystem in an organism or community that the file does not name (part 26 of 47)
Subsystem of Mergem of draft translated to metanetx (mergem v1.1.0) (natJimenez/eukaryo_methods), a genome-scale metabolic model of an organism or community that the file does not name. It holds 3532 reactions and 4302 genes.

- Hexadecanoate (n-C16:0) + NADPH + O2 -> NADP+ + Omega hydroxy hexadecanoate (n-C16:0) + H2O in the endoplasmic reticulum. Fatty Acid Omega Oxidation (C16->W-Ohc16), Endoplasmatic Reticulum, encoded by gp___ONE____ZERO____ZERO____SEVEN____SEVEN____FOUR____THREE____ZERO____SIX__ or gp___ONE____ZERO____ZERO____SEVEN____SIX____ONE____SEVEN____TWO____FIVE__ or gp___ONE____ZERO____ZERO____SEVEN____SEVEN____THREE____SIX____ONE____FOUR__.
- ATP + CoA + Hexadecanoate (n-C16:0) -> AMP + Palmitoyl-CoA (n-C16:0CoA) + Diphosphate in the endoplasmic reticulum. Palmitate:CoA ligase (AMP-forming) Fatty acid metabolism EC:6.2.1.3, encoded by gp___ONE____ZERO____ZERO____SEVEN____SIX____ZERO____FOUR____NINE____SIX__ or gp___ONE____ZERO____ZERO____SEVEN____FIVE____TWO____FIVE____EIGHT____THREE__ or gp___ONE____ZERO____ZERO____SEVEN____SEVEN____THREE____ONE____TWO____SIX__ or gp___ONE____ZERO____ZERO____SEVEN____FIVE____FOUR____ONE____NINE____ZERO__ or gp___ONE____ZERO____ZERO____SEVEN____FIVE____ONE____FOUR____NINE____TWO__ or gp___ONE____ZERO____ZERO____SEVEN____SIX____TWO____EIGHT____NINE____FOUR__ or gp___ONE____ZERO____ZERO____SEVEN____SEVEN____THREE____TWO____SIX____FOUR__.
- L-Carnitine + Palmitoyl-CoA (n-C16:0CoA) <-> CoA + L-Palmitoylcarnitine in the endoplasmic reticulum. Palmitoyl-CoA:L-carnitine O-palmitoyltransferase Fatty acid metabolism EC:2.3.1.21, encoded by gp___ONE____ZERO____ZERO____SEVEN____SIX____TWO____ONE____SIX____SIX__ or gp___ONE____ZERO____ZERO____SEVEN____SIX____SIX____SEVEN____FIVE____SEVEN__.
- Palmitoyl-CoA (n-C16:0CoA) + Chsterol c -> Cholesterol-ester-palm + CoA in the endoplasmic reticulum. EC:2.3.1.26, encoded by gp___ONE____ZERO____ZERO____SIX____EIGHT____NINE____THREE____ONE____SEVEN__ or gp___ONE____ZERO____ZERO____SEVEN____FIVE____TWO____THREE____EIGHT____FIVE__.
- H2O + Cholesterol-ester-palm -> H+ + Hexadecanoate (n-C16:0) + Chsterol c in the endoplasmic reticulum. EC:3.1.1.13, encoded by gp___ONE____ZERO____ZERO____SEVEN____FIVE____NINE____ZERO____SIX____ZERO__ or gp___ONE____ZERO____ZERO____SEVEN____SEVEN____ONE____FIVE____FOUR____NINE__.
- Chsterol c + NADPH + H+ + O2 -> H2O + NADP+ + 25-Hydroxycholesterol in the endoplasmic reticulum. Cholesterol 25-hydroxylase, encoded by gp___ONE____ZERO____ZERO____SEVEN____SIX____TWO____EIGHT____TWO____FOUR__.
- H+ + NADPH + O2 + 25-Hydroxycholesterol -> H2O + NADP+ + 7-alpha,25-Dihydroxycholesterol in the endoplasmic reticulum. Oxysterol 7alpha-hydroxylase, encoded by gp___ONE____ZERO____ZERO____SEVEN____FIVE____FOUR____SEVEN____THREE____FOUR__.
- NADP+ + 25-Hydroxycholesterol <-> H+ + NADPH + 7alpha-Hydroxycholest-4-en-3-one in the endoplasmic reticulum. Cholest-5-ene-3beta,7alpha-diol:NAD+ 3-oxidoreductase Bile acid biosynthesis EC:1.1.1.181, encoded by gp___ONE____ZERO____ZERO____SEVEN____FIVE____FOUR____TWO____SIX____ZERO__.
- NAD+ + 7 alpha-Hydroxycholesterol <-> NADH + H+ + 7alpha-Hydroxycholest-4-en-3-one in the endoplasmic reticulum. Hydroxy-delta-5-steroid dehydrogenase, 3 beta- and steroid delta-isomerase 7, encoded by gp___ONE____ZERO____ZERO____SEVEN____SEVEN____ZERO____NINE____TWO____TWO__ or gp___ONE____ZERO____ZERO____SEVEN____SEVEN____TWO____FIVE____EIGHT____EIGHT__ or gp___ONE____ONE____THREE____EIGHT____THREE____ZERO____SIX____SEVEN____EIGHT__.
- NADPH + H+ + O2 + 7alpha-Hydroxycholest-4-en-3-one -> H2O + NADP+ + 7alpha,12alpha-Dihydroxycholest-4-en-3-one in the endoplasmic reticulum. Sterol 12-alpha-hydroxylase, encoded by gp___ONE____ZERO____ZERO____SEVEN____SEVEN____ZERO____NINE____NINE____FIVE__.
- NADH + H+ + O2 + 7alpha-Hydroxycholest-4-en-3-one -> 7alpha,12alpha-Dihydroxycholest-4-en-3-one + H2O + NAD+ in the endoplasmic reticulum. Sterol 12-alpha-hydroxylase (nadh), encoded by gp___ONE____ZERO____ZERO____SEVEN____SEVEN____ZERO____NINE____NINE____FIVE__.
- NADPH + Chsterol c + H+ + O2 -> H2O + NADP+ + 24-Hydroxycholesterol in the endoplasmic reticulum. Cytochrome P450, family 46, subfamily A, polypeptide 1, encoded by gp___ONE____ZERO____ZERO____SEVEN____SIX____NINE____EIGHT____SIX____FIVE__.
- NADPH + H+ + O2 + 24-Hydroxycholesterol -> H2O + NADP+ + 7-alpha,24(S)-Dihydroxycholesterol in the endoplasmic reticulum. Oxysterol 7-alpha-hydroxylase, encoded by gp___ONE____ZERO____ZERO____SEVEN____FIVE____NINE____THREE____FIVE____SIX__.
- NADPH + Chsterol c + H+ + O2 -> H2O + NADP+ + 7 alpha-Hydroxycholesterol in the endoplasmic reticulum. Cytochrome P450, family 7, subfamily A, polypeptide 1, encoded by gp___ONE____ZERO____ZERO____SIX____EIGHT____NINE____TWO____SEVEN____FIVE__.
- NADP+ + 7 alpha-Hydroxycholesterol -> NADPH + H+ + 7alpha-Hydroxycholest-4-en-3-one in the endoplasmic reticulum. Hydroxy-delta-5-steroid dehydrogenase, 3 beta- and steroid delta-isomerase 7, encoded by gp___ONE____ZERO____ZERO____SEVEN____FIVE____FOUR____TWO____SIX____ZERO__.
- Chsterol c + Trans-Hexadec-2-enoyl-CoA -> CoA + Cholesterol-ester-palmn in the endoplasmic reticulum. EC:2.3.1.26, encoded by gp___ONE____ZERO____ZERO____SIX____EIGHT____NINE____THREE____ONE____SEVEN__ or gp___ONE____ZERO____ZERO____SEVEN____FIVE____TWO____THREE____EIGHT____FIVE__.
- Cholesterol-ester-palmn + H2O -> Hexadecenoate (n-C16:1) + Chsterol c + H+ in the endoplasmic reticulum. EC:3.1.1.13, encoded by gp___ONE____ZERO____ZERO____SEVEN____FIVE____NINE____ZERO____SIX____ZERO__ or gp___ONE____ZERO____ZERO____SEVEN____SEVEN____ONE____FIVE____FOUR____NINE__.
- ATP + CoA + Hexadecenoate (n-C16:1) -> AMP + Trans-Hexadec-2-enoyl-CoA + Diphosphate in the endoplasmic reticulum. EC:6.2.1.3, encoded by gp___ONE____ZERO____ZERO____SEVEN____SIX____ZERO____FOUR____NINE____SIX__ or gp___ONE____ZERO____ZERO____SEVEN____FIVE____TWO____FIVE____EIGHT____THREE__ or gp___ONE____ZERO____ZERO____SEVEN____SEVEN____THREE____ONE____TWO____SIX__ or gp___ONE____ZERO____ZERO____SEVEN____FIVE____FOUR____ONE____NINE____ZERO__ or gp___ONE____ZERO____ZERO____SEVEN____FIVE____ONE____FOUR____NINE____TWO__ or gp___ONE____ZERO____ZERO____SEVEN____SIX____TWO____EIGHT____NINE____FOUR__ or gp___ONE____ZERO____ZERO____SEVEN____SEVEN____THREE____TWO____SIX____FOUR__.
- Hexadecenoate (n-C16:1) + CoA + ATP -> Hexadecenoyl-CoA (n-C16:1CoA) + Diphosphate + AMP in the endoplasmic reticulum. EC:6.2.1.3, encoded by gp___ONE____ZERO____ZERO____SEVEN____SIX____ZERO____FOUR____NINE____SIX__ or gp___ONE____ZERO____ZERO____SEVEN____FIVE____TWO____FIVE____EIGHT____THREE__ or gp___ONE____ZERO____ZERO____SEVEN____SEVEN____THREE____ONE____TWO____SIX__ or gp___ONE____ZERO____ZERO____SEVEN____FIVE____FOUR____ONE____NINE____ZERO__ or gp___ONE____ZERO____ZERO____SEVEN____FIVE____ONE____FOUR____NINE____TWO__ or gp___ONE____ZERO____ZERO____SEVEN____SIX____TWO____EIGHT____NINE____FOUR__ or gp___ONE____ZERO____ZERO____SEVEN____SEVEN____THREE____TWO____SIX____FOUR__.
- L-Carnitine + Hexadecenoyl-CoA (n-C16:1CoA) -> CoA + Hexadecenoyl carnitine in the endoplasmic reticulum. Palmitoyl-CoA:L-carnitine O-palmitoyltransferase Fatty acid metabolism EC:2.3.1.21, encoded by gp___ONE____ZERO____ZERO____SEVEN____SIX____TWO____ONE____SIX____SIX__ or gp___ONE____ZERO____ZERO____SEVEN____SIX____SIX____SEVEN____FIVE____SEVEN__.
- Chsterol c + Stearoyl-CoA (n-C18:0CoA) -> Cholest-5-En-3Beta-Yl Octadecanoate + CoA in the endoplasmic reticulum. Sterol O-Acyltransferase, encoded by gp___ONE____ZERO____ZERO____SIX____EIGHT____NINE____THREE____ONE____SEVEN__ or gp___ONE____ZERO____ZERO____SEVEN____FIVE____TWO____THREE____EIGHT____FIVE__.
- Cholest-5-En-3Beta-Yl Octadecanoate + H2O -> H+ + Chsterol c + Octadecanoate (n-C18:0) in the endoplasmic reticulum. Sterol Esterase, encoded by gp___ONE____ZERO____ZERO____SEVEN____FIVE____NINE____ZERO____SIX____ZERO__ or gp___ONE____ZERO____ZERO____SEVEN____SEVEN____ONE____FIVE____FOUR____NINE__.
- Chsterol c + Octadecenoyl-CoA (n-C18:1CoA) -> Cholesterol-ester-ol + CoA in the endoplasmic reticulum. EC:2.3.1.26, encoded by gp___ONE____ZERO____ZERO____SIX____EIGHT____NINE____THREE____ONE____SEVEN__ or gp___ONE____ZERO____ZERO____SEVEN____FIVE____TWO____THREE____EIGHT____FIVE__.
- H2O + Cholesterol-ester-ol -> Chsterol c + H+ + Octadecenoate (n-C18:1) in the endoplasmic reticulum. EC:3.1.1.13, encoded by gp___ONE____ZERO____ZERO____SEVEN____FIVE____NINE____ZERO____SIX____ZERO__ or gp___ONE____ZERO____ZERO____SEVEN____SEVEN____ONE____FIVE____FOUR____NINE__.
- CoA + ATP + Octadecenoate (n-C18:1) -> AMP + Octadecenoyl-CoA (n-C18:1CoA) + Diphosphate in the endoplasmic reticulum. EC:6.2.1.3, encoded by gp___ONE____ZERO____ZERO____SEVEN____SIX____ZERO____FOUR____NINE____SIX__ or gp___ONE____ZERO____ZERO____SEVEN____FIVE____TWO____FIVE____EIGHT____THREE__ or gp___ONE____ZERO____ZERO____SEVEN____SEVEN____THREE____ONE____TWO____SIX__ or gp___ONE____ZERO____ZERO____SEVEN____FIVE____FOUR____ONE____NINE____ZERO__ or gp___ONE____ZERO____ZERO____SEVEN____FIVE____ONE____FOUR____NINE____TWO__ or gp___ONE____ZERO____ZERO____SEVEN____SIX____TWO____EIGHT____NINE____FOUR__ or gp___ONE____ZERO____ZERO____SEVEN____SEVEN____THREE____TWO____SIX____FOUR__.
- Chsterol c + Linoleic coenzyme A -> Cholesterol-ester-lin + CoA in the endoplasmic reticulum. EC:2.3.1.26, encoded by gp___ONE____ZERO____ZERO____SIX____EIGHT____NINE____THREE____ONE____SEVEN__ or gp___ONE____ZERO____ZERO____SEVEN____FIVE____TWO____THREE____EIGHT____FIVE__.
- Cholesterol-ester-lin + H2O -> Linoleic acid (all cis C18:2) n-6 + Chsterol c + H+ in the endoplasmic reticulum. EC:3.1.1.13, encoded by gp___ONE____ZERO____ZERO____SEVEN____FIVE____NINE____ZERO____SIX____ZERO__ or gp___ONE____ZERO____ZERO____SEVEN____SEVEN____ONE____FIVE____FOUR____NINE__.
- ATP + CoA + Linoleic acid (all cis C18:2) n-6 -> AMP + Linoleic coenzyme A + Diphosphate in the endoplasmic reticulum. EC:6.2.1.3, encoded by gp___ONE____ZERO____ZERO____SEVEN____SIX____ZERO____FOUR____NINE____SIX__ or gp___ONE____ZERO____ZERO____SEVEN____FIVE____TWO____FIVE____EIGHT____THREE__ or gp___ONE____ZERO____ZERO____SEVEN____SEVEN____THREE____ONE____TWO____SIX__ or gp___ONE____ZERO____ZERO____SEVEN____FIVE____FOUR____ONE____NINE____ZERO__ or gp___ONE____ZERO____ZERO____SEVEN____FIVE____ONE____FOUR____NINE____TWO__ or gp___ONE____ZERO____ZERO____SEVEN____SIX____TWO____EIGHT____NINE____FOUR__ or gp___ONE____ZERO____ZERO____SEVEN____SEVEN____THREE____TWO____SIX____FOUR__.
- L-Carnitine + Linoleic coenzyme A -> CoA + Linoleyl carnitine in the endoplasmic reticulum. Palmitoyl-CoA:L-carnitine O-palmitoyltransferase Fatty acid metabolism EC:2.3.1.21, encoded by gp___ONE____ZERO____ZERO____SEVEN____SIX____TWO____ONE____SIX____SIX__ or gp___ONE____ZERO____ZERO____SEVEN____SIX____SIX____SEVEN____FIVE____SEVEN__.
- Chsterol c + Gamma-linolenoyl-CoA -> Cholesterol-ester-ala + CoA in the endoplasmic reticulum. EC:2.3.1.26, encoded by gp___ONE____ZERO____ZERO____SIX____EIGHT____NINE____THREE____ONE____SEVEN__ or gp___ONE____ZERO____ZERO____SEVEN____FIVE____TWO____THREE____EIGHT____FIVE__.
- Cholesterol-ester-ala + H2O -> Alpha-Linolenic acid, C18:3, n-3 + Chsterol c + H+ in the endoplasmic reticulum. EC:3.1.1.13, encoded by gp___ONE____ZERO____ZERO____SEVEN____FIVE____NINE____ZERO____SIX____ZERO__ or gp___ONE____ZERO____ZERO____SEVEN____SEVEN____ONE____FIVE____FOUR____NINE__.
- Chsterol c + Gamma-linolenoyl-CoA -> Cholesterol-ester-gla + CoA in the endoplasmic reticulum. EC:2.3.1.26, encoded by gp___ONE____ZERO____ZERO____SIX____EIGHT____NINE____THREE____ONE____SEVEN__ or gp___ONE____ZERO____ZERO____SEVEN____FIVE____TWO____THREE____EIGHT____FIVE__.
- Cholesterol-ester-gla + H2O -> Gamma-linolenic acid + Chsterol c + H+ in the endoplasmic reticulum. EC:3.1.1.13, encoded by gp___ONE____ZERO____ZERO____SEVEN____FIVE____NINE____ZERO____SIX____ZERO__ or gp___ONE____ZERO____ZERO____SEVEN____SEVEN____ONE____FIVE____FOUR____NINE__.
- CoA + ATP + Gamma-linolenic acid -> AMP + Gamma-linolenoyl-CoA + Diphosphate in the endoplasmic reticulum. EC:6.2.1.3, encoded by gp___ONE____ZERO____ZERO____SEVEN____SIX____ZERO____FOUR____NINE____SIX__ or gp___ONE____ZERO____ZERO____SEVEN____FIVE____TWO____FIVE____EIGHT____THREE__ or gp___ONE____ZERO____ZERO____SEVEN____SEVEN____THREE____ONE____TWO____SIX__ or gp___ONE____ZERO____ZERO____SEVEN____FIVE____FOUR____ONE____NINE____ZERO__ or gp___ONE____ZERO____ZERO____SEVEN____FIVE____ONE____FOUR____NINE____TWO__ or gp___ONE____ZERO____ZERO____SEVEN____SIX____TWO____EIGHT____NINE____FOUR__ or gp___ONE____ZERO____ZERO____SEVEN____SEVEN____THREE____TWO____SIX____FOUR__.
- C20:4-CoA + Chsterol c -> CoA + Cholesterol-ester-arach in the endoplasmic reticulum. EC:2.3.1.26, encoded by gp___ONE____ZERO____ZERO____SIX____EIGHT____NINE____THREE____ONE____SEVEN__ or gp___ONE____ZERO____ZERO____SEVEN____FIVE____TWO____THREE____EIGHT____FIVE__.
- Cholesterol-ester-arach + H2O -> H+ + Arachidonic acid + Chsterol c in the endoplasmic reticulum. EC:3.1.1.13, encoded by gp___ONE____ZERO____ZERO____SEVEN____FIVE____NINE____ZERO____SIX____ZERO__ or gp___ONE____ZERO____ZERO____SEVEN____SEVEN____ONE____FIVE____FOUR____NINE__.
- Arachidonic acid + NADPH + H+ + O2 -> 12 hydroxy arachidonic acid + H2O + NADP+ in the endoplasmic reticulum. Cytochrome P450 4B1, encoded by gp___ONE____ZERO____ZERO____SEVEN____SEVEN____ONE____SEVEN____EIGHT____SEVEN__.
- Arachidonic acid + NADPH + H+ + O2 -> H2O + NADP+ + W-hydroxyl arachidonic acid in the endoplasmic reticulum. Cytochrome p450 4F12/4F2, encoded by gp___ONE____ZERO____ZERO____SEVEN____SEVEN____FOUR____FIVE____NINE____FOUR__ or gp___ONE____ZERO____ZERO____SEVEN____FIVE____FOUR____EIGHT____ZERO____SEVEN__ or gp___ONE____ZERO____ZERO____SEVEN____SEVEN____THREE____THREE____TWO____SIX__.
- H+ + Arachidonic acid + NADPH + 2 O2 -> H2O + NADP+ + Prostaglandin H2 in the endoplasmic reticulum. Prostaglandin G/H synthase, encoded by gp___ONE____ZERO____ZERO____SEVEN____FIVE____ONE____TWO____TWO____ZERO__ or gp___ONE____ZERO____ZERO____SEVEN____SEVEN____ZERO____EIGHT____SIX____SEVEN__.
- Prostaglandin H2 <-> Prostaglandin D2 in the endoplasmic reticulum. Prostaglandin-H2 D-isomerase [Precursor], encoded by gp___ONE____ZERO____ZERO____SEVEN____SIX____TWO____SEVEN____ZERO____FOUR__ or gp___ONE____ZERO____ZERO____SEVEN____SIX____EIGHT____ZERO____THREE____FIVE__.
- Prostaglandin H2 <-> Prostaglandin E2 in the endoplasmic reticulum. Prostaglandin E synthase, encoded by gp___ONE____ZERO____ZERO____SEVEN____FIVE____EIGHT____SEVEN____SEVEN____SIX__ or gp___ONE____ZERO____ZERO____SEVEN____SEVEN____ZERO____NINE____SIX____FIVE__.
- Prostaglandin H2 <-> Prostaglandin I2 in the endoplasmic reticulum. Prostaglandin I2 synthase, encoded by gp___ONE____ZERO____ZERO____SEVEN____FIVE____SEVEN____ZERO____TWO____FOUR__.
- Prostaglandin H2 -> Thromboxane A2 in the endoplasmic reticulum. Thromboxane-A synthase, encoded by gp___ONE____ZERO____ZERO____SEVEN____SEVEN____TWO____SIX____FOUR____TWO__.
- Arachidonic acid + ATP + CoA -> AMP + C20:4-CoA + Diphosphate in the endoplasmic reticulum. EC:6.2.1.3, encoded by gp___ONE____ZERO____ZERO____SEVEN____SIX____ZERO____FOUR____NINE____SIX__ or gp___ONE____ZERO____ZERO____SEVEN____FIVE____TWO____FIVE____EIGHT____THREE__ or gp___ONE____ZERO____ZERO____SEVEN____SEVEN____THREE____ONE____TWO____SIX__ or gp___ONE____ZERO____ZERO____SEVEN____FIVE____FOUR____ONE____NINE____ZERO__ or gp___ONE____ZERO____ZERO____SEVEN____FIVE____ONE____FOUR____NINE____TWO__ or gp___ONE____ZERO____ZERO____SEVEN____SIX____TWO____EIGHT____NINE____FOUR__ or gp___ONE____ZERO____ZERO____SEVEN____SEVEN____THREE____TWO____SIX____FOUR__.
- C20:4-CoA + L-Carnitine <-> C20:4 carnitine + CoA in the endoplasmic reticulum. Palmitoyl-CoA:L-carnitine O-palmitoyltransferase Fatty acid metabolism EC:2.3.1.21, encoded by gp___ONE____ZERO____ZERO____SEVEN____SIX____TWO____ONE____SIX____SIX__ or gp___ONE____ZERO____ZERO____SEVEN____SIX____SIX____SEVEN____FIVE____SEVEN__.
- Alpha-Linolenic acid, C18:3, n-3 + ATP + CoA -> Alpha-Linolenoyl-CoA + Diphosphate + AMP in the endoplasmic reticulum. Long-Chain-Fatty-Acid- Coenzyme A Ligase, encoded by gp___ONE____ZERO____ZERO____SEVEN____FIVE____FOUR____ONE____NINE____ZERO__ or gp___ONE____ZERO____ZERO____SEVEN____SIX____ZERO____FOUR____NINE____SIX__ or gp___ONE____ZERO____ZERO____SEVEN____FIVE____TWO____FIVE____EIGHT____THREE__ or gp___ONE____ZERO____ZERO____SEVEN____FIVE____ONE____FOUR____NINE____TWO__ or gp___ONE____ZERO____ZERO____SEVEN____SEVEN____THREE____TWO____SIX____FOUR__ or gp___ONE____ZERO____ZERO____SEVEN____SIX____TWO____EIGHT____NINE____FOUR__.
- ATP + CoA + Alpha-Linolenic acid, C18:3, n-3 -> AMP + Gamma-linolenoyl-CoA + Diphosphate in the endoplasmic reticulum. EC:6.2.1.3, encoded by gp___ONE____ZERO____ZERO____SEVEN____SIX____ZERO____FOUR____NINE____SIX__ or gp___ONE____ZERO____ZERO____SEVEN____FIVE____TWO____FIVE____EIGHT____THREE__ or gp___ONE____ZERO____ZERO____SEVEN____SEVEN____THREE____ONE____TWO____SIX__ or gp___ONE____ZERO____ZERO____SEVEN____FIVE____FOUR____ONE____NINE____ZERO__ or gp___ONE____ZERO____ZERO____SEVEN____FIVE____ONE____FOUR____NINE____TWO__ or gp___ONE____ZERO____ZERO____SEVEN____SIX____TWO____EIGHT____NINE____FOUR__ or gp___ONE____ZERO____ZERO____SEVEN____SEVEN____THREE____TWO____SIX____FOUR__.
- 0.1 Dolichyl phosphate D-mannose, human uterine homolog + Glucosaminyl-acylphosphatidylinositol -> H+ + Mannosyl-glucosaminyl-acylphosphatidylinositiol (H2) + 0.1 Dolichol phosphate, human uterine homolog in the endoplasmic reticulum. GlcN-acylPI mannosyltransferase, endoplasmic reticulum, encoded by gp___ONE____ZERO____ZERO____SEVEN____SIX____ONE____ZERO____TWO____SIX__ or gp___ONE____ZERO____ZERO____SEVEN____SIX____FOUR____EIGHT____FOUR____TWO__.
- 0.1 Dolichol phosphate, human uterine homolog + H2O -> 0.1 Dolichol, human uterine homolog + Phosphate in the endoplasmic reticulum. Dolichol-phosphate phosphohydrolase, human (uterus), encoded by gp___ONE____ZERO____ZERO____SEVEN____FIVE____THREE____EIGHT____SIX____SIX__.
- Mannosyl-glucosaminyl-acylphosphatidylinositiol (H2) + Phosphatidylethanolamine (homo sapiens) -> Diacylglycerol (homo sapiens) + Phosphoethanolaminyl-mannosyl-glucosylaminyl-acylphosphatidylinositol (H5) in the endoplasmic reticulum. H2 phosphoethanolaminyl transferase, endoplasmic reticulum, encoded by gp___ONE____ZERO____ZERO____SEVEN____FIVE____ONE____THREE____FIVE____SEVEN__.
- Phosphoethanolaminyl-mannosyl-glucosylaminyl-acylphosphatidylinositol (H5) + 0.1 Dolichyl phosphate D-mannose, human uterine homolog -> H+ + 0.1 Dolichol phosphate, human uterine homolog + (mannosyl),(phosphoethanolaminyl)-mannosyl-glucosylaminyl-acylphosphatidylinositol (B) in the endoplasmic reticulum. H5 mannosyltransferase, endoplasmic reticulum, encoded by gp___ONE____ZERO____ZERO____SEVEN____SEVEN____ZERO____ONE____SEVEN____SEVEN__.
- 0.1 Dolichyl phosphate D-mannose, human uterine homolog + (mannosyl),(phosphoethanolaminyl)-mannosyl-glucosylaminyl-acylphosphatidylinositol (B) -> 0.1 Dolichol phosphate, human uterine homolog + (dimannosyl),(phosphoethanolaminyl)-mannosyl-glucosylaminyl-acylphosphatidylinositol (H6) + H+ in the endoplasmic reticulum. B mannosyltransferase, endoplasmic reticulum, encoded by gp___ONE____ZERO____ZERO____SEVEN____SIX____EIGHT____ZERO____ZERO____TWO__.
- (dimannosyl),(phosphoethanolaminyl)-mannosyl-glucosylaminyl-acylphosphatidylinositol (H6) + Phosphatidylethanolamine (homo sapiens) -> (phosphoethanolaminyl-dimannosyl),(phosphoethanolaminyl)-mannosyl-glucosaminyl-acylphosphatidylinositol (H7) + Diacylglycerol (homo sapiens) in the endoplasmic reticulum. H6 phosphoethanolaminyl transferase, endoplasmic reticulum, encoded by gp___ONE____ZERO____ZERO____SEVEN____SIX____FOUR____EIGHT____NINE____THREE__ or gp___ONE____ZERO____ZERO____SEVEN____SEVEN____FOUR____NINE____SEVEN____ONE__.
- (phosphoethanolaminyl-dimannosyl),(phosphoethanolaminyl)-mannosyl-glucosaminyl-acylphosphatidylinositol (H7) + Phosphatidylethanolamine (homo sapiens) -> Diacylglycerol (homo sapiens) + Glycophosphatidylinositol (GPI) anchor precursor (3-(phosphoethanolaminyl-mannosyl)-glucosaminyl-acylphosphatidylinositol) (H8) in the endoplasmic reticulum. H7 phosphoethanolaminyl transferase, endoplasmic reticulum, encoded by gp___ONE____ZERO____ZERO____SEVEN____SIX____FOUR____EIGHT____NINE____THREE__ or gp___ONE____ZERO____ZERO____SEVEN____SIX____FIVE____FIVE____TWO____FOUR__.
- Glycophosphatidylinositol (GPI) anchor precursor (3-(phosphoethanolaminyl-mannosyl)-glucosaminyl-acylphosphatidylinositol) (H8) + Glycophosphatidylinositol (GPI)-anchored protein precursor -> Glycophosphatidylinositol (GPI) signal sequence (C-terminal peptide) + Glycophosphatidylinositol (GPI)-anchored protein in the endoplasmic reticulum. H8 transamidase, endoplasmic reticulum, encoded by gp___ONE____ZERO____ZERO____SEVEN____SIX____ONE____NINE____NINE____SIX__ or gp___ONE____ZERO____ZERO____SEVEN____SIX____FIVE____FIVE____THREE____EIGHT__ or gp___ONE____ZERO____ZERO____SEVEN____SIX____SIX____THREE____TWO____SIX__ or gp___ONE____ZERO____ZERO____SEVEN____SIX____ONE____ZERO____FOUR____ONE__ or gp___ONE____ZERO____ZERO____SIX____EIGHT____NINE____THREE____EIGHT____ZERO__.
- Glycophosphatidylinositol (GPI)-anchored protein + H2O -> Deacylated-glycophosphatidylinositol (GPI)-anchored protein + Hexadecanoate (n-C16:0) + H+ in the endoplasmic reticulum. Glycophosphatidylinositol (GPI) deacylase, endoplasmic reticulum, encoded by gp___ONE____ZERO____ZERO____SEVEN____SIX____ONE____ZERO____THREE____TWO__.
- 0.1 Dolichyl phosphate D-mannose, human uterine homolog + (phosphoethanolaminyl-dimannosyl),(phosphoethanolaminyl)-mannosyl-glucosaminyl-acylphosphatidylinositol (H7) -> 0.1 Dolichol phosphate, human uterine homolog + ({[(mannosyl),(phosphoethanolaminyl)]-dimannosyl},{phosphoethanolaminyl})-mannosyl-glucosaminyl-acylphosphatidylinositol (M4B) + H+ in the endoplasmic reticulum. H7 mannosyltransferase, endoplasmic reticulum, encoded by gp___ONE____ZERO____ZERO____SEVEN____FIVE____ZERO____SIX____TWO____TWO__.
- ({[(mannosyl),(phosphoethanolaminyl)]-dimannosyl},{phosphoethanolaminyl})-mannosyl-glucosaminyl-acylphosphatidylinositol (M4B) + Glycophosphatidylinositol (GPI)-anchored protein precursor -> Glycophosphatidylinositol (GPI) signal sequence (C-terminal peptide) + ({[(mannosyl),(phosphoethanolaminyl)]-dimannosyl},{phosphoethanolaminyl})-mannosyl-glucosaminyl-acylphosphatidylinositol-Protein (M4B) in the endoplasmic reticulum. M4B transamidase, endoplasmic reticulum, encoded by gp___ONE____ZERO____ZERO____SEVEN____SIX____ONE____NINE____NINE____SIX__ or gp___ONE____ZERO____ZERO____SEVEN____SIX____FIVE____FIVE____THREE____EIGHT__ or gp___ONE____ZERO____ZERO____SEVEN____SIX____SIX____THREE____TWO____SIX__ or gp___ONE____ZERO____ZERO____SEVEN____SIX____ONE____ZERO____FOUR____ONE__ or gp___ONE____ZERO____ZERO____SIX____EIGHT____NINE____THREE____EIGHT____ZERO__.
- 0.1 Dolichyl phosphate D-mannose, human uterine homolog + (dimannosyl),(phosphoethanolaminyl)-mannosyl-glucosylaminyl-acylphosphatidylinositol (H6) -> 0.1 Dolichol phosphate, human uterine homolog + (trimannosyl),(phosphoethanolaminyl)-mannosyl-glucosaminyl-acylphosphatidylinositol (M4C) + H+ in the endoplasmic reticulum. H6 mannosyltransferase, endoplasmic reticulum, encoded by gp___ONE____ZERO____ZERO____SEVEN____FIVE____ZERO____SIX____TWO____TWO__.
- (trimannosyl),(phosphoethanolaminyl)-mannosyl-glucosaminyl-acylphosphatidylinositol (M4C) + Phosphatidylethanolamine (homo sapiens) -> Diacylglycerol (homo sapiens) + ({[(mannosyl),(phosphoethanolaminyl)]-dimannosyl},{phosphoethanolaminyl})-mannosyl-glucosaminyl-acylphosphatidylinositol (M4B) in the endoplasmic reticulum. M4C phosphoethanolaminyl transferase, endoplasmic reticulum, encoded by gp___ONE____ZERO____ZERO____SEVEN____SIX____FOUR____EIGHT____NINE____THREE__ or gp___ONE____ZERO____ZERO____SEVEN____SEVEN____FOUR____NINE____SEVEN____ONE__.
- 0.1 Dolichyl phosphate D-mannose, human uterine homolog + Mannosyl-glucosaminyl-acylphosphatidylinositiol (H2) -> 0.1 Dolichol phosphate, human uterine homolog + Dimannosyl-glucosaminyl-acylphosphatidylinositol (H3) + H+ in the endoplasmic reticulum. H2 mannosyltransferase, endoplasmic reticulum, encoded by gp___ONE____ZERO____ZERO____SEVEN____SEVEN____ZERO____ONE____SEVEN____SEVEN__.
- Dimannosyl-glucosaminyl-acylphosphatidylinositol (H3) + Phosphatidylethanolamine (homo sapiens) -> (mannosyl),(phosphoethanolaminyl)-mannosyl-glucosylaminyl-acylphosphatidylinositol (B) + Diacylglycerol (homo sapiens) in the endoplasmic reticulum. H3 phosphoethanolaminyl transferase, endoplasmic reticulum, encoded by gp___ONE____ZERO____ZERO____SEVEN____FIVE____ONE____THREE____FIVE____SEVEN__.
- 0.1 Dolichyl phosphate D-mannose, human uterine homolog + Dimannosyl-glucosaminyl-acylphosphatidylinositol (H3) -> 0.1 Dolichol phosphate, human uterine homolog + H+ + Trimannosyl-glucosaminyl-acylphosphatidylinositol (H4) in the endoplasmic reticulum. H3 mannosyltransferase, endoplasmic reticulum, encoded by gp___ONE____ZERO____ZERO____SEVEN____SIX____EIGHT____ZERO____ZERO____TWO__.
- Trimannosyl-glucosaminyl-acylphosphatidylinositol (H4) + Phosphatidylethanolamine (homo sapiens) -> Diacylglycerol (homo sapiens) + Phosphoethanolaminyl-trimannosyl-glucosaminyl-acylphosphatidylinositol (H6') in the endoplasmic reticulum. H4 phosphoethanolaminyl transferase, endoplasmic reticulum, encoded by gp___ONE____ZERO____ZERO____SEVEN____SIX____FOUR____EIGHT____NINE____THREE__ or gp___ONE____ZERO____ZERO____SEVEN____SEVEN____FOUR____NINE____SEVEN____ONE__.
- Phosphoethanolaminyl-trimannosyl-glucosaminyl-acylphosphatidylinositol (H6') + Phosphatidylethanolamine (homo sapiens) -> Diacylglycerol (homo sapiens) + (phosphoethanolaminyl-mannosyl),(phosphoethanolaminyl)-dimannosyl-glucosaminyl-acylphosphatidylinositol (H7') in the endoplasmic reticulum. H6' phosphoethanolaminyl transferase, endoplasmic reticulum, encoded by (gp___ONE____ZERO____ZERO____SEVEN____SIX____FOUR____EIGHT____NINE____THREE__ and gp___ONE____ZERO____ZERO____SEVEN____SIX____FIVE____FIVE____TWO____FOUR__) or gp___ONE____ZERO____ZERO____SEVEN____FIVE____ONE____THREE____FIVE____SEVEN__.
- (phosphoethanolaminyl-mannosyl),(phosphoethanolaminyl)-dimannosyl-glucosaminyl-acylphosphatidylinositol (H7') + Phosphatidylethanolamine (homo sapiens) -> Diacylglycerol (homo sapiens) + Glycophosphatidylinositol (GPI) anchor precursor (3-(phosphoethanolaminyl-mannosyl)-glucosaminyl-acylphosphatidylinositol) (H8) in the endoplasmic reticulum. H7' phosphoethanolaminyl transferase, endoplasmic reticulum, encoded by gp___ONE____ZERO____ZERO____SEVEN____FIVE____ONE____THREE____FIVE____SEVEN__ or gp___ONE____ZERO____ZERO____SEVEN____SIX____ONE____NINE____NINE____SIX__ or gp___ONE____ZERO____ZERO____SEVEN____SIX____FIVE____FIVE____THREE____EIGHT__ or gp___ONE____ZERO____ZERO____SEVEN____SIX____ONE____ZERO____FOUR____ONE__ or gp___ONE____ZERO____ZERO____SEVEN____SIX____SIX____THREE____TWO____SIX__ or gp___ONE____ZERO____ZERO____SIX____EIGHT____NINE____THREE____EIGHT____ZERO__.
- Trimannosyl-glucosaminyl-acylphosphatidylinositol (H4) + Phosphatidylethanolamine (homo sapiens) -> Diacylglycerol (homo sapiens) + (dimannosyl),(phosphoethanolaminyl)-mannosyl-glucosylaminyl-acylphosphatidylinositol (H6) in the endoplasmic reticulum. H4 phosphoethanolaminyl transferase, endoplasmic reticulum, encoded by gp___ONE____ZERO____ZERO____SEVEN____FIVE____ONE____THREE____FIVE____SEVEN__.
- 2 Reduced glutathione + Hydrogen peroxide -> Oxidized glutathione + 2 H2O in the extracellular. Glutathione peroxidase, encoded by gp___ONE____ZERO____ZERO____SEVEN____SIX____FOUR____SIX____THREE____EIGHT__ or gp___ONE____ZERO____ZERO____SEVEN____SIX____SIX____FIVE____ONE____NINE__ or gp___ONE____ZERO____ZERO____SEVEN____FIVE____SIX____ONE____ZERO____NINE__ or gp___ONE____ZERO____ZERO____SEVEN____FIVE____ONE____THREE____FIVE____SIX__ or gp___ONE____ZERO____ZERO____SEVEN____SEVEN____ONE____ONE____EIGHT____EIGHT__.
- GTP + H2O -> 2-Amino-4-hydroxy-6-(erythro-1,2,3-trihydroxypropyl)dihydropteridine triphosphate + Formate + H+ in the cytosol. GTP cyclohydrolase I, encoded by gp___ONE____ZERO____ZERO____SEVEN____FIVE____ZERO____SIX____SIX____SEVEN__.
- 2-Amino-4-hydroxy-6-(erythro-1,2,3-trihydroxypropyl)dihydropteridine triphosphate -> 6-Pyruvoyl-5,6,7,8-tetrahydropterin + Inorganic triphosphate in the cytosol. 6-pyruvoyltetrahydropterin synthase, encoded by gp___ONE____ZERO____ZERO____SEVEN____FIVE____ZERO____SEVEN____FIVE____SIX__.
- 2 H+ + 6-Pyruvoyl-5,6,7,8-tetrahydropterin + 2 NADPH -> 2 NADP+ + Tetrahydrobiopterin in the cytosol. Sepiapterin reductase, encoded by gp___ONE____ZERO____ZERO____SEVEN____SIX____SEVEN____THREE____NINE____SIX__.
- O2 + L-Phenylalanine + Tetrahydrobiopterin -> 6,7-Dihydrobiopterin + H2O + L-Tyrosine in the cytosol. L-Phenylalanine,tetrahydrobiopterin:oxygen oxidoreductase (4-hydroxylating) Phenylalanine, tyrosine and tryptophan biosynthesis EC:1.14.16.1, encoded by gp___ONE____ZERO____ZERO____SEVEN____SEVEN____FOUR____THREE____SEVEN____SIX__.
- Iodine c + L-Tyrosine -> 3-Iodo-L-tyrosine + H+ + I c in the cytosol. Iodide:hydrogen-peroxide oxidoreductase, encoded by gp___ONE____ZERO____ZERO____SEVEN____SEVEN____FOUR____SIX____SIX____EIGHT__.
- Iodine c + 3-Iodo-L-tyrosine -> I c + H+ + 3,5-Diiodo-L-tyrosine in the cytosol. Iodide:hydrogen-peroxide oxidoreductase 2, encoded by gp___ONE____ZERO____ZERO____SEVEN____SEVEN____FOUR____SIX____SIX____EIGHT__.
- Hydrogen peroxide + 2 H+ + 2 I c -> 2 H2O + Iodine c in the cytosol. Thyroid peroxidase, encoded by gp___ONE____ZERO____ZERO____SEVEN____SEVEN____FOUR____SIX____SIX____EIGHT__.
- 3,5-Diiodo-L-tyrosine + 3-Iodo-L-tyrosine + Hydrogen peroxide -> 2-Aminoacrylate + 2 H2O + Triiodothyronine in the cytosol. Iodide:hydrogen-peroxide oxidoreductase 3, encoded by gp___ONE____ZERO____ZERO____SEVEN____SEVEN____FOUR____SIX____SIX____EIGHT__.
- Triiodothyronine + 3'-Phosphoadenylyl sulfate -> H+ + Adenosine 3',5'-bisphosphate + Triiodothyronine sulfate in the cytosol. Triiodothyronine Sulfotransferase, encoded by gp___ONE____ZERO____ZERO____SEVEN____SIX____NINE____SIX____FOUR____THREE__.
- 2 3,5-Diiodo-L-tyrosine + Hydrogen peroxide -> 2-Aminoacrylate + 2 H2O + L-Thyroxine in the cytosol. Iodide:hydrogen-peroxide oxidoreductase 4, encoded by gp___ONE____ZERO____ZERO____SEVEN____SEVEN____FOUR____SIX____SIX____EIGHT__.
- Tetrahydrobiopterin + L-Tyrosine + O2 -> 3,4-Dihydroxy-L-phenylalanine + Tetrahydrobiopterin-4a-carbinolamine in the cytosol. Tyrosine 3-monooxygenase, encoded by gp___ONE____ZERO____ZERO____SEVEN____SIX____ZERO____ONE____TWO____SEVEN__.
- 3,4-Dihydroxy-L-phenylalanine + H+ -> CO2 + Dopamine in the cytosol. 3-Hydroxy-L-tyrosine carboxy-lyase, encoded by gp___ONE____ZERO____ZERO____SEVEN____SIX____ONE____SEVEN____FOUR____TWO__.
- Dopamine + H2O + O2 -> Hydrogen peroxide + Ammonium + 3,4-Dihydroxyphenylacetaldehyde in the cytosol. 4-(2-Aminoethyl)-1,2-benzenediol:oxygen oxidoreductase(deaminating)(flavin-containing), encoded by gp___ONE____ZERO____ZERO____SEVEN____FIVE____NINE____SIX____FOUR____EIGHT__ or gp___ONE____ZERO____ZERO____SEVEN____SIX____TWO____NINE____TWO____SIX__ or gp___ONE____ZERO____ZERO____SEVEN____SEVEN____ONE____THREE____EIGHT____TWO__ or gp___ONE____ZERO____ZERO____SEVEN____SIX____TWO____SIX____THREE____FIVE__ or gp___ONE____ZERO____ZERO____SEVEN____SIX____ZERO____EIGHT____ONE____FIVE__.
- 3,4-Dihydroxyphenylacetaldehyde + H2O + NAD+ -> 2 H+ + 3-4-Dihydroxyphenylacetate + NADH in the cytosol. Aldehyde dehydrogenase  3 4 dihydroxyphenylacetaldehyde  NAD, encoded by gp___ONE____ZERO____ZERO____SEVEN____FIVE____SEVEN____THREE____SEVEN____ONE__ or gp___ONE____ZERO____ZERO____SEVEN____SIX____THREE____THREE____THREE____TWO__ or gp___ONE____ZERO____ZERO____SEVEN____SIX____EIGHT____TWO____TWO____SEVEN__ or gp___ONE____ZERO____ZERO____SEVEN____FIVE____FIVE____FIVE____NINE____SIX__.
- H2O + 3,4-Dihydroxyphenylacetaldehyde + NADP+ <-> 2 H+ + 3-4-Dihydroxyphenylacetate + NADPH in the cytosol. 34DHPLACOX LPAREN NADP RPAREN, encoded by gp___ONE____ZERO____ZERO____SEVEN____SIX____THREE____THREE____THREE____TWO__ or gp___ONE____ZERO____ZERO____SEVEN____FIVE____FIVE____FIVE____NINE____SIX__ or gp___ONE____ZERO____ZERO____SEVEN____FIVE____SEVEN____THREE____SEVEN____ONE__.
- 3,4-Dihydroxyphenylacetaldehyde + NADPH + H+ -> 3,4-Dihydroxyphenylethanol + NADP+ in the cytosol. 3, 4-Dihydroxyphenylethanol:NADP+ Reductase, encoded by gp___ONE____ZERO____ZERO____SIX____EIGHT____NINE____ONE____ZERO____SIX__.
- Dopamine + 3'-Phosphoadenylyl sulfate -> H+ + Dopamine 3-O-sulfate + Adenosine 3',5'-bisphosphate in the cytosol. Dopamine Sulfotransferase, encoded by gp___ONE____ZERO____ZERO____SEVEN____SIX____NINE____SIX____FOUR____THREE__.
- Dopamine + 3'-Phosphoadenylyl sulfate -> Dopamine 4-O-Sulphate + H+ + Adenosine 3',5'-bisphosphate in the cytosol. Dopamine 4-O-Sulfotransferase, encoded by gp___ONE____ZERO____ZERO____SEVEN____SIX____NINE____SIX____FOUR____THREE__.
- Dopamine + Hydrogen peroxide -> Dopamine o-quinone + 2 H2O in the cytosol. Peroxidase, encoded by gp___ONE____ZERO____ZERO____SEVEN____SEVEN____FOUR____SIX____SIX____EIGHT__ or gp___ONE____ZERO____ZERO____SEVEN____FIVE____FOUR____EIGHT____SIX____SEVEN__.
- O2 + 2 Dopamine -> 2 H2O + 2 Dopamine o-quinone in the cytosol. Tyrosinase: Dopamine Oxidation, encoded by gp___ONE____ZERO____ZERO____SEVEN____FIVE____TWO____TWO____NINE____FOUR__.
- 2 3,4-Dihydroxy-L-phenylalanine + O2 -> 2 L-dopaquinone + 2 H2O in the cytosol. Tyrosine:dopa oxidase (dopaquinone producing 2), encoded by gp___ONE____ZERO____ZERO____SEVEN____FIVE____TWO____TWO____NINE____FOUR__.
- Tetrahydrobiopterin-4a-carbinolamine -> 6,7-Dihydrobiopterin + H2O in the cytosol. Tetrahydrobiopterin-4a-carbinolamine dehydratase, encoded by gp___ONE____ZERO____ZERO____SEVEN____SIX____SEVEN____SEVEN____FOUR____NINE__.
- H+ + 6,7-Dihydrobiopterin + NADH -> NAD+ + Tetrahydrobiopterin in the cytosol. 6,7-dihydropteridine reductase, encoded by gp___ONE____ZERO____ZERO____SEVEN____SIX____NINE____FOUR____NINE____FIVE__.
- O2 + L-Phenylalanine + Tetrahydrobiopterin -> Tetrahydrobiopterin-4a-carbinolamine + L-Tyrosine in the cytosol. L-Phenylalanine,tetrahydrobiopterin:oxygen oxidoreductase (4-hydroxylating), encoded by gp___ONE____ZERO____ZERO____SEVEN____SEVEN____FOUR____THREE____SEVEN____SIX__.
- L-Tyrosine + H+ -> CO2 + Tyramine in the cytosol. L-Tyrosine carboxy-lyase, encoded by gp___ONE____ZERO____ZERO____SEVEN____SIX____ONE____SEVEN____FOUR____TWO__.
- 3'-Phosphoadenylyl sulfate + Tyramine -> H+ + Adenosine 3',5'-bisphosphate + Tyramine O-sulfate in the cytosol. Tyramine Sulfotransferase, encoded by gp___ONE____ZERO____ZERO____SEVEN____SIX____NINE____SIX____FOUR____THREE__.
- H2O + O2 + Tyramine -> 4-Hydroxyphenylacetaldehyde + Hydrogen peroxide + Ammonium in the cytosol. Tyramine:oxygen oxidoreductase(deaminating)(flavin-containing) (cytosol), encoded by gp___ONE____ZERO____ZERO____SEVEN____SIX____ZERO____EIGHT____ONE____FIVE__ or gp___ONE____ZERO____ZERO____SEVEN____FIVE____NINE____SIX____FOUR____EIGHT__.
- NAD+ + H2O + 4-Hydroxyphenylacetaldehyde -> 4-Hydroxyphenylacetate + NADH + 2 H+ in the cytosol. Aldehyde dehydrogenase  4 hydroxyphenylacetaldehyde  NAD, encoded by gp___ONE____ZERO____ZERO____SEVEN____FIVE____FIVE____FIVE____NINE____SIX__ or gp___ONE____ZERO____ZERO____SEVEN____FIVE____SEVEN____THREE____SEVEN____ONE__ or gp___ONE____ZERO____ZERO____SEVEN____SIX____THREE____THREE____THREE____TWO__ or gp___ONE____ZERO____ZERO____SEVEN____SIX____EIGHT____TWO____TWO____SEVEN__.
- 4-Hydroxyphenylacetaldehyde + H2O + NADP+ <-> 2 H+ + 4-Hydroxyphenylacetate + NADPH in the cytosol. 4HOXPACDOX LPAREN NADP RPAREN, encoded by gp___ONE____ZERO____ZERO____SEVEN____SIX____THREE____THREE____THREE____TWO__ or gp___ONE____ZERO____ZERO____SEVEN____SIX____EIGHT____TWO____TWO____SEVEN__ or gp___ONE____ZERO____ZERO____SEVEN____FIVE____FIVE____FIVE____NINE____SIX__ or gp___ONE____ZERO____ZERO____SEVEN____FIVE____SEVEN____THREE____SEVEN____ONE__.
- O2 + 2 L-Tyrosine -> 2 3,4-Dihydroxy-L-phenylalanine in the cytosol. Tyrosine:dopa oxidase, encoded by gp___ONE____ZERO____ZERO____SEVEN____FIVE____TWO____TWO____NINE____FOUR__.
- H2O + O2 + L-Tyrosine -> 3-(4-Hydroxyphenyl)pyruvate + Hydrogen peroxide + Ammonium in the cytosol. L-Tyrosine oxidase, encoded by gp___ONE____ZERO____ZERO____SEVEN____SEVEN____THREE____ZERO____SIX____THREE__.
- O2 + Tetrahydrobiopterin + L-Tryptophan -> 5-Hydroxy-L-tryptophan + Tetrahydrobiopterin-4a-carbinolamine in the cytosol. L-Tryptophan,tetrahydrobiopterin:oxygen oxidoreductase (5-hydroxylating), encoded by gp___ONE____ZERO____ZERO____SEVEN____SIX____SEVEN____NINE____TWO____THREE__ or gp___ONE____ZERO____ZERO____SEVEN____SIX____THREE____NINE____FOUR____SEVEN__.
- H+ + 5-Hydroxy-L-tryptophan -> CO2 + Serotonin in the cytosol. 5-Hydroxy-L-tryptophan decarboxy-lyase, encoded by gp___ONE____ZERO____ZERO____SEVEN____SIX____ONE____SEVEN____FOUR____TWO__.
- O2 + H2O + Serotonin -> 5-Hydroxyindoleacetaldehyde + Hydrogen peroxide + Ammonium in the cytosol. 5-Hydroxytryptamine:oxygen oxidoreductase(deaminating)(flavin-containing), encoded by gp___ONE____ZERO____ZERO____SEVEN____SIX____ZERO____EIGHT____ONE____FIVE__ or gp___ONE____ZERO____ZERO____SEVEN____FIVE____NINE____SIX____FOUR____EIGHT__.
- 5-Hydroxyindoleacetaldehyde + H2O + O2 -> 5-Hydroxyindoleacetate + Hydrogen peroxide + H+ in the cytosol. 5-Hydroxyindoleacetaldehyde:oxygen oxidoreductase, encoded by gp___ONE____ONE____THREE____EIGHT____THREE____ZERO____SIX____FIVE____FIVE__ or gp___ONE____ZERO____ZERO____SEVEN____SIX____FIVE____FOUR____EIGHT____FOUR__.
- 5-Hydroxyindoleacetaldehyde + H2O + NAD+ <-> 2 H+ + 5-Hydroxyindoleacetate + NADH in the cytosol. 5-Hydroxyindoleacetaldehyde:NAD+ oxidoreductase, encoded by gp___ONE____ZERO____ZERO____SEVEN____FIVE____SEVEN____SIX____FIVE____EIGHT__ or gp___ONE____ZERO____ZERO____SEVEN____SEVEN____TWO____TWO____TWO____FIVE__ or gp___ONE____ZERO____ZERO____SEVEN____SIX____FIVE____FIVE____ONE____SIX__ or gp___ONE____ZERO____ZERO____SEVEN____FIVE____EIGHT____NINE____FIVE____ONE__ or gp___ONE____ZERO____ZERO____SEVEN____FIVE____SIX____FIVE____ZERO____NINE__.